Purine metabolism in Hippea maritima DSM 10411
Subsystem of KBase model GCF_000194135.1, a genome-scale metabolic model of Hippea maritima DSM 10411. It holds 38 reactions and 27 genes.
The model file names no subsystems; reactions are grouped by the subsystem or pathway that their identifiers have in BiGG, VMH, KEGG or MetaCyc, so a group may be only a fragment of its pathway.

reaction | equation | compartment | EC | gene rule | PMID
rxn01358_c0: inosine:phosphate alpha-D-ribosyltransferase | Phosphate + Inosine <=> HYXN + Ribose 1-phosphate | cytosol | 2.4.2.1, 2.4.2.15 | HIPMA_RS05770 | -
rxn01985_c0: Deoxyinosine:orthophosphate ribosyltransferase | Phosphate + Deoxyinosine <=> HYXN + deoxyribose-1-phosphate | cytosol | 2.4.2.1, 2.4.2.4 | HIPMA_RS05770 | -
rxn01859_c0: Deoxyadenosine:orthophosphate ribosyltransferase | Phosphate + Deoxyadenosine <=> Adenine + deoxyribose-1-phosphate | cytosol | 2.4.2.1 | HIPMA_RS05770 | -
rxn00926_c0: Adenine aminohydrolase | H2O + H+ + Adenine => NH3 + HYXN | cytosol | 3.5.4.2 | HIPMA_RS02790 | -
rxn01138_c0: Adenosine:phosphate alpha-D-ribosyltransferase | Phosphate + Adenosine <=> Adenine + Ribose 1-phosphate | cytosol | 2.4.2.1 | HIPMA_RS05770 | -
rxn01548_c0: guanosine:phosphate alpha-D-ribosyltransferase | Phosphate + Guanosine <=> Guanine + Ribose 1-phosphate | cytosol | 2.4.2.1, 2.4.2.15 | HIPMA_RS05770 | -
rxn01446_c0: Deoxyguanosine:orthophosphate ribosyltransferase | Phosphate + Deoxyguanosine <=> Guanine + deoxyribose-1-phosphate | cytosol | 2.4.2.1, 2.4.2.4 | HIPMA_RS05770 | -
rxn01649_c0: Xanthosine:orthophosphate ribosyltransferase | Phosphate + Xanthosine <=> XAN + Ribose 1-phosphate | cytosol | 2.4.2.-, 2.4.2.1 | HIPMA_RS05770 | -
rxn00097_c0: ATP:AMP phosphotransferase | ATP + AMP + H+ <=> 2 ADP | cytosol | 2.7.4.3 | HIPMA_RS07000 | -
rxn02938_c0: 1-(5-Phospho-D-ribosyl)-5-amino-4-imidazolecarboxylate carboxy-lyase | H+ + 5'-Phosphoribosyl-4-carboxy-5-aminoimidazole => CO2 + AIR | cytosol | 4.1.1.21 | HIPMA_RS03905 or HIPMA_RS03905 | -
rxn02937_c0: 2-(Formamido)-N1-(5-phosphoribosyl)acetamidine cyclo-ligase (ADP-forming) | ATP + 5'-Phosphoribosylformylglycinamidine <=> ADP + Phosphate + H+ + AIR | cytosol | 6.3.3.1 | HIPMA_RS02650 | -
rxn05234_c0: 2'-Deoxyguanosine 5'-triphosphate:oxydized-thioredoxin 2'-oxidoreductase | GTP + trdrd => H2O + dGTP + trdox | cytosol | 1.17.4.2 | HIPMA_RS05910 | -
rxn01352_c0: dGTP triphosphohydrolase | H2O + dGTP <=> Deoxyguanosine + Triphosphate | cytosol | 3.1.5.1 | HIPMA_RS00115 | -
rxn01353_c0: ATP:dGDP phosphotransferase | ATP + dGDP <=> ADP + dGTP | cytosol | 2.7.4.6 | HIPMA_RS06295 | -
rxn04457_c0: rxn04457 | 5-Hydroxy-2-oxo-4-ureido-2,5-dihydro-1H-imidazole-5-carboxylate => CO2 + (R)-Allantoin | cytosol | - | - | -
rxn00790_c0: 5-phosphoribosylamine:diphosphate phospho-alpha-D-ribosyltransferase (glutamate-amidating) | H2O + L-Glutamine + PRPP => PPi + L-Glutamate + H+ + 5-Phosphoribosylamine | cytosol | 2.4.2.14 | HIPMA_RS01400 | -
rxn02895_c0: 5-Phospho-D-ribosylamine:glycine ligase (ADP-forming) | ATP + Glycine + 5-Phosphoribosylamine => ADP + Phosphate + H+ + GAR | cytosol | 6.3.4.13 | HIPMA_RS03085 | -
rxn03004_c0: 10-Formyltetrahydrofolate:5'-phosphoribosylglycinamide formyltransferase | 10-Formyltetrahydrofolate + GAR <=> H+ + Tetrahydrofolate + N-Formyl-GAR | cytosol | 2.1.2.2 | HIPMA_RS02655 | -
rxn03137_c0: 10-Formyltetrahydrofolate:5'-phosphoribosyl-5-amino-4-imidazolecarboxamide formyltransferase | 10-Formyltetrahydrofolate + AICAR <=> Tetrahydrofolate + FAICAR | cytosol | 2.1.2.3 | HIPMA_RS05465 | -
rxn00832_c0: IMP 1,2-hydrolase (decyclizing) | H2O + IMP <=> FAICAR | cytosol | 2.1.2.3, 3.5.4.10 | HIPMA_RS05465 | -
rxn03084_c0: 5'-Phosphoribosylformylglycinamide:L-glutamine amido-ligase (ADP-forming) | H2O + ATP + L-Glutamine + N-Formyl-GAR => ADP + Phosphate + L-Glutamate + H+ + 5'-Phosphoribosylformylglycinamidine | cytosol | 6.3.5.3 | HIPMA_RS04345 and HIPMA_RS04350 and HIPMA_RS04195 | -
rxn00237_c0: ATP:GDP phosphotransferase | ATP + GDP <=> ADP + GTP | cytosol | 2.7.4.6 | HIPMA_RS06295 | -
rxn00838_c0: IMP:L-aspartate ligase (GDP-forming) | GTP + L-Aspartate + IMP => Phosphate + GDP + 2 H+ + Adenylosuccinate | cytosol | 6.3.4.4 | HIPMA_RS08635 | -
rxn00800_c0: N6-(1,2-dicarboxyethyl)AMP AMP-lyase (fumarate-forming) | Adenylosuccinate <=> AMP + Fumarate | cytosol | 4.3.2.2 | HIPMA_RS01795 | -
rxn03136_c0: 1-(5'-Phosphoribosyl)-5-amino-4-(N-succinocarboxamide)-imidazole AMP-lyase | SAICAR <=> H+ + Fumarate + AICAR | cytosol | 4.3.2.2 | HIPMA_RS01795 | -
rxn01509_c0: ATP:(d)GMP phosphotransferase | ATP + H+ + dGMP <=> ADP + dGDP | cytosol | 2.7.4.12, 2.7.4.8 | HIPMA_RS02415 | -
rxn03147_c0: 1-(5-Phosphoribosyl)-5-amino-4-carboxyimidazole:L-aspartate ligase (ADP-forming) | ATP + L-Aspartate + 5'-Phosphoribosyl-4-carboxy-5-aminoimidazole => ADP + Phosphate + H+ + SAICAR | cytosol | 6.3.2.6 | HIPMA_RS04340 | -
rxn00515_c0: ATP:IDP phosphotransferase | ATP + IDP <=> ADP + ITP | cytosol | 2.7.4.6 | HIPMA_RS06295 | -
rxn00379_c0: ATP:sulfate adenylyltransferase | ATP + Sulfate <=> PPi + APS | cytosol | 2.7.7.4 | HIPMA_RS08870 or (HIPMA_RS08855 and HIPMA_RS08860) | -
rxn00361_c0: ATP:adenylylsulfate 3'-phosphotransferase | ATP + APS <=> ADP + 3-phosphoadenylylsulfate + H+ | cytosol | 2.7.1.25 | HIPMA_RS00265 and HIPMA_RS00280 | -
rxn00303_c0: ATP:GTP 3'-diphosphotransferase | ATP + GTP <=> AMP + 2 H+ + Guanosine 5'-triphosphate,3'-diphosphate | cytosol | 2.7.6.5 | HIPMA_RS02425 | -
rxn01127_c0: ATP:dAMP phosphotransferase | ATP + H+ + dAMP <=> ADP + dADP | cytosol | 2.7.4.11, 2.7.4.3 | HIPMA_RS07000 | -
rxn00839_c0: ATP:dADP phosphotransferase | ATP + dADP <=> ADP + dATP | cytosol | 2.7.4.6 | HIPMA_RS06295 | -
rxn00834_c0: IMP:NAD+ oxidoreductase | H2O + NAD + IMP <=> NADH + H+ + XMP | cytosol | 1.1.1.205 | HIPMA_RS04780 | -
rxn00917_c0: Xanthosine-5'-phosphate:L-glutamine amido-ligase (AMP-forming) | H2O + ATP + L-Glutamine + XMP => PPi + AMP + L-Glutamate + 3 H+ + GMP | cytosol | 6.3.5.2 | HIPMA_RS00105 | -
rxn00239_c0: ATP:GMP phosphotransferase | ATP + H+ + GMP <=> ADP + GDP | cytosol | 2.7.4.8 | HIPMA_RS02415 | -
rxn05232_c0: 2'-Deoxyadenosine 5'-triphosphate:oxydized-thioredoxin 2'-oxidoreductase | ATP + trdrd => H2O + dATP + trdox | cytosol | 1.17.4.2 | HIPMA_RS05910 | -
rxn00134_c0: ATP:adenosine 5'-phosphotransferase | ATP + Adenosine => ADP + AMP + H+ | cytosol | 2.7.1.20, 2.7.1.74 | - | -